A KEGG organism pathway
Organism: Lethenteron reissneri (Far Eastern brook lamprey) (Eukaryotes > Animals > other Vertebrates > Jawless fishes)
Derived from the reference map by orthology, which does not show that the pathway is active here.

## Reaction sequence 1
Step 1: Acetyl-[acyl-carrier protein] + Malonyl-[acyl-carrier protein] => Acetoacetyl-[acp]. Acetyl-[acyl-carrier protein] + Malonyl-[acyl-carrier protein] <=> Acetoacetyl-[acp] + CO2 + Acyl-carrier protein (R04355, EC 2.3.1.179, 2.3.1.85). Catalysed by fatty acid synthase, animal type: FASN (133346008); 3-oxoacyl-[acyl-carrier-protein] synthase II: OXSM (133358301).
Step 2: Acetoacetyl-[acp] => (3R)-3-Hydroxybutanoyl-[acyl-carrier protein]. (3R)-3-Hydroxybutanoyl-[acyl-carrier protein] + NADP+ <=> Acetoacetyl-[acp] + NADPH + H+ (R04533, EC 2.3.1.85). Catalysed by fatty acid synthase, animal type: FASN.
Step 3: (3R)-3-Hydroxybutanoyl-[acyl-carrier protein] => But-2-enoyl-[acyl-carrier protein]. (3R)-3-Hydroxybutanoyl-[acyl-carrier protein] <=> But-2-enoyl-[acyl-carrier protein] + H2O (R04428, EC 2.3.1.85, 4.2.1.-). Catalysed by fatty acid synthase, animal type: FASN; 3-hydroxyacyl-thioester dehydratase, animal type: HTD2 (133355597).
Step 4: But-2-enoyl-[acyl-carrier protein] => Butyryl-[acp]. Butyryl-[acp] + NADP+ <=> But-2-enoyl-[acyl-carrier protein] + NADPH + H+ (R04430, EC 2.3.1.85, 1.3.1.-). Catalysed by fatty acid synthase, animal type: FASN; mitochondrial enoyl-[acyl-carrier protein] reductase / trans-2-enoyl-CoA reductase: 133347599, MECR (133348641).
Step 5: Butyryl-[acp] + Malonyl-[acyl-carrier protein] => 3-Oxohexanoyl-[acp]. Butyryl-[acp] + Malonyl-[acyl-carrier protein] <=> 3-Oxohexanoyl-[acp] + CO2 + Acyl-carrier protein (R04952, EC 2.3.1.179, 2.3.1.85). Catalysed by fatty acid synthase, animal type: FASN; 3-oxoacyl-[acyl-carrier-protein] synthase II: OXSM.
Step 6: 3-Oxohexanoyl-[acp] => (3R)-3-Hydroxyhexanoyl-[acyl-carrier protein]. (3R)-3-Hydroxyhexanoyl-[acyl-carrier protein] + NADP+ <=> 3-Oxohexanoyl-[acp] + NADPH + H+ (R04953, EC 2.3.1.85). Catalysed by fatty acid synthase, animal type: FASN.
Step 7: (3R)-3-Hydroxyhexanoyl-[acyl-carrier protein] => trans-Hex-2-enoyl-[acp]. (3R)-3-Hydroxyhexanoyl-[acyl-carrier protein] <=> trans-Hex-2-enoyl-[acp] + H2O (R04954, EC 2.3.1.85, 4.2.1.-). Catalysed by fatty acid synthase, animal type: FASN; 3-hydroxyacyl-thioester dehydratase, animal type: HTD2.
Step 8: trans-Hex-2-enoyl-[acp] => Hexanoyl-[acp]. Hexanoyl-[acp] + NADP+ <=> trans-Hex-2-enoyl-[acp] + NADPH + H+ (R04956, EC 2.3.1.85, 1.3.1.-). Catalysed by fatty acid synthase, animal type: FASN; mitochondrial enoyl-[acyl-carrier protein] reductase / trans-2-enoyl-CoA reductase: 133347599, MECR.
Step 9: Hexanoyl-[acp] + Malonyl-[acyl-carrier protein] => 3-Oxooctanoyl-[acp]. Hexanoyl-[acp] + Malonyl-[acyl-carrier protein] <=> 3-Oxooctanoyl-[acp] + CO2 + Acyl-carrier protein (R04957, EC 2.3.1.179, 2.3.1.85). Catalysed by fatty acid synthase, animal type: FASN; 3-oxoacyl-[acyl-carrier-protein] synthase II: OXSM.
Step 10: 3-Oxooctanoyl-[acp] => (3R)-3-Hydroxyoctanoyl-[acyl-carrier protein]. (3R)-3-Hydroxyoctanoyl-[acyl-carrier protein] + NADP+ <=> 3-Oxooctanoyl-[acp] + NADPH + H+ (R04536, EC 2.3.1.85). Catalysed by fatty acid synthase, animal type: FASN.
Step 11: (3R)-3-Hydroxyoctanoyl-[acyl-carrier protein] => trans-Oct-2-enoyl-[acp]. (3R)-3-Hydroxyoctanoyl-[acyl-carrier protein] <=> trans-Oct-2-enoyl-[acp] + H2O (R04537, EC 2.3.1.85, 4.2.1.-). Catalysed by fatty acid synthase, animal type: FASN; 3-hydroxyacyl-thioester dehydratase, animal type: HTD2.
Step 12: trans-Oct-2-enoyl-[acp] => Octanoyl-[acp]. Octanoyl-[acp] + NADP+ <=> trans-Oct-2-enoyl-[acp] + NADPH + H+ (R04959, EC 2.3.1.85, 1.3.1.-). Catalysed by fatty acid synthase, animal type: FASN; mitochondrial enoyl-[acyl-carrier protein] reductase / trans-2-enoyl-CoA reductase: 133347599, MECR.
Step 13: Octanoyl-[acp] + Malonyl-[acyl-carrier protein] => 3-Oxodecanoyl-[acp]. Octanoyl-[acp] + Malonyl-[acyl-carrier protein] <=> 3-Oxodecanoyl-[acp] + CO2 + Acyl-carrier protein (R04960, EC 2.3.1.179, 2.3.1.85). Catalysed by fatty acid synthase, animal type: FASN; 3-oxoacyl-[acyl-carrier-protein] synthase II: OXSM.
Step 14: 3-Oxodecanoyl-[acp] => (3R)-3-Hydroxydecanoyl-[acyl-carrier protein]. (3R)-3-Hydroxydecanoyl-[acyl-carrier protein] + NADP+ <=> 3-Oxodecanoyl-[acp] + NADPH (R04534, EC 2.3.1.85). Catalysed by fatty acid synthase, animal type: FASN.
Step 15: (3R)-3-Hydroxydecanoyl-[acyl-carrier protein] => trans-Dec-2-enoyl-[acp]. (3R)-3-Hydroxydecanoyl-[acyl-carrier protein] <=> trans-Dec-2-enoyl-[acp] + H2O (R04535, EC 2.3.1.85, 4.2.1.-). Catalysed by fatty acid synthase, animal type: FASN; 3-hydroxyacyl-thioester dehydratase, animal type: HTD2.
Step 16: trans-Dec-2-enoyl-[acp] => Decanoyl-[acp]. Decanoyl-[acp] + NADP+ <=> trans-Dec-2-enoyl-[acp] + NADPH + H+ (R04962, EC 2.3.1.85, 1.3.1.-). Catalysed by fatty acid synthase, animal type: FASN; mitochondrial enoyl-[acyl-carrier protein] reductase / trans-2-enoyl-CoA reductase: 133347599, MECR.
Step 17: Decanoyl-[acp] + Malonyl-[acyl-carrier protein] => 3-Oxododecanoyl-[acp]. Decanoyl-[acp] + Malonyl-[acyl-carrier protein] <=> 3-Oxododecanoyl-[acp] + CO2 + Acyl-carrier protein (R04963, EC 2.3.1.179, 2.3.1.85). Catalysed by fatty acid synthase, animal type: FASN; 3-oxoacyl-[acyl-carrier-protein] synthase II: OXSM.
Step 18: 3-Oxododecanoyl-[acp] => (3R)-3-Hydroxydodecanoyl-[acyl-carrier protein]. (3R)-3-Hydroxydodecanoyl-[acyl-carrier protein] + NADP+ <=> 3-Oxododecanoyl-[acp] + NADPH + H+ (R04964, EC 2.3.1.85). Catalysed by fatty acid synthase, animal type: FASN.
Step 19: (3R)-3-Hydroxydodecanoyl-[acyl-carrier protein] => trans-Dodec-2-enoyl-[acp]. (3R)-3-Hydroxydodecanoyl-[acyl-carrier protein] <=> trans-Dodec-2-enoyl-[acp] + H2O (R04965, EC 2.3.1.85, 4.2.1.-). Catalysed by fatty acid synthase, animal type: FASN; 3-hydroxyacyl-thioester dehydratase, animal type: HTD2.
Step 20: trans-Dodec-2-enoyl-[acp] => Dodecanoyl-[acyl-carrier protein]. Dodecanoyl-[acyl-carrier protein] + NADP+ <=> trans-Dodec-2-enoyl-[acp] + NADPH + H+ (R04725, EC 2.3.1.85, 1.3.1.-). Catalysed by fatty acid synthase, animal type: FASN; mitochondrial enoyl-[acyl-carrier protein] reductase / trans-2-enoyl-CoA reductase: 133347599, MECR.
Step 21: Dodecanoyl-[acyl-carrier protein] + Malonyl-[acyl-carrier protein] => 3-Oxotetradecanoyl-[acp]. Dodecanoyl-[acyl-carrier protein] + Malonyl-[acyl-carrier protein] <=> 3-Oxotetradecanoyl-[acp] + CO2 + Acyl-carrier protein (R04726, EC 2.3.1.179, 2.3.1.85). Catalysed by fatty acid synthase, animal type: FASN; 3-oxoacyl-[acyl-carrier-protein] synthase II: OXSM.
Step 22: 3-Oxotetradecanoyl-[acp] => (3R)-3-Hydroxytetradecanoyl-[acyl-carrier protein]. (3R)-3-Hydroxytetradecanoyl-[acyl-carrier protein] + NADP+ <=> 3-Oxotetradecanoyl-[acp] + NADPH + H+ (R04566, EC 2.3.1.85). Catalysed by fatty acid synthase, animal type: FASN.
Step 23: (3R)-3-Hydroxytetradecanoyl-[acyl-carrier protein] => trans-Tetradec-2-enoyl-[acp]. (3R)-3-Hydroxytetradecanoyl-[acyl-carrier protein] <=> trans-Tetradec-2-enoyl-[acp] + H2O (R04568, EC 2.3.1.85, 4.2.1.-). Catalysed by fatty acid synthase, animal type: FASN; 3-hydroxyacyl-thioester dehydratase, animal type: HTD2.
Step 24: trans-Tetradec-2-enoyl-[acp] => Tetradecanoyl-[acp]. Tetradecanoyl-[acp] + NADP+ <=> trans-Tetradec-2-enoyl-[acp] + NADPH + H+ (R04967, EC 2.3.1.85, 1.3.1.-). Catalysed by fatty acid synthase, animal type: FASN; mitochondrial enoyl-[acyl-carrier protein] reductase / trans-2-enoyl-CoA reductase: 133347599, MECR.
Step 25: Tetradecanoyl-[acp] + Malonyl-[acyl-carrier protein] => 3-Oxohexadecanoyl-[acp]. Tetradecanoyl-[acp] + Malonyl-[acyl-carrier protein] <=> 3-Oxohexadecanoyl-[acp] + CO2 + Acyl-carrier protein (R04968, EC 2.3.1.179, 2.3.1.85). Catalysed by fatty acid synthase, animal type: FASN; 3-oxoacyl-[acyl-carrier-protein] synthase II: OXSM.
Step 26: 3-Oxohexadecanoyl-[acp] => (3R)-3-Hydroxypalmitoyl-[acyl-carrier protein]. (3R)-3-Hydroxypalmitoyl-[acyl-carrier protein] + NADP+ <=> 3-Oxohexadecanoyl-[acp] + NADPH + H+ (R04543, EC 2.3.1.85). Catalysed by fatty acid synthase, animal type: FASN.
Step 27: (3R)-3-Hydroxypalmitoyl-[acyl-carrier protein] => trans-Hexadec-2-enoyl-[acp]. (3R)-3-Hydroxypalmitoyl-[acyl-carrier protein] <=> trans-Hexadec-2-enoyl-[acp] + H2O (R04544, EC 2.3.1.85, 4.2.1.-). Catalysed by fatty acid synthase, animal type: FASN; 3-hydroxyacyl-thioester dehydratase, animal type: HTD2.
Step 28: trans-Hexadec-2-enoyl-[acp] => Hexadecanoyl-[acp]. Hexadecanoyl-[acp] + NADP+ <=> trans-Hexadec-2-enoyl-[acp] + NADPH + H+ (R04970, EC 2.3.1.85, 1.3.1.-). Catalysed by fatty acid synthase, animal type: FASN; mitochondrial enoyl-[acyl-carrier protein] reductase / trans-2-enoyl-CoA reductase: 133347599, MECR.

## Reaction sequence 2
Step 1: Palmitoyl-CoA => trans-Hexadec-2-enoyl-CoA. Palmitoyl-CoA + FAD <=> trans-Hexadec-2-enoyl-CoA + FADH2 (R01279, EC 1.3.3.6, 1.3.8.7, 1.3.8.9). Catalysed by acyl-CoA oxidase: 133343348, ACOX1 (133358674); acyl-CoA dehydrogenase: ACADM (133348655); very long chain acyl-CoA dehydrogenase: ACADVL (133340840).
Step 2: trans-Hexadec-2-enoyl-CoA <=> (S)-3-Hydroxyhexadecanoyl-CoA. (S)-3-Hydroxyhexadecanoyl-CoA <=> trans-Hexadec-2-enoyl-CoA + H2O (R04738, EC 4.2.1.17). Catalysed by enoyl-CoA hydratase: ECHS1 (133351811); enoyl-CoA hydratase / long-chain 3-hydroxyacyl-CoA dehydrogenase: HADHA (133353194).
Step 3: (S)-3-Hydroxyhexadecanoyl-CoA <=> 3-Oxopalmitoyl-CoA. (S)-3-Hydroxyhexadecanoyl-CoA + NAD+ <=> 3-Oxopalmitoyl-CoA + NADH + H+ (R04737, EC 1.1.1.211, 1.1.1.35). Catalysed by 3-hydroxyacyl-CoA dehydrogenase: HADH (133354476); enoyl-CoA hydratase / long-chain 3-hydroxyacyl-CoA dehydrogenase: HADHA.
Step 4: 3-Oxopalmitoyl-CoA <=> Tetradecanoyl-CoA + Acetyl-CoA. Tetradecanoyl-CoA + Acetyl-CoA <=> CoA + 3-Oxopalmitoyl-CoA (R03991, EC 2.3.1.16). Catalysed by acetyl-CoA acyltransferase 2: ACAA2 (133355141); acetyl-CoA acyltransferase: HADHB (133340860); acetyl-CoA acyltransferase 1: ACAA1 (133346017).
Step 5: Tetradecanoyl-CoA => trans-Tetradec-2-enoyl-CoA. Tetradecanoyl-CoA + FAD <=> trans-Tetradec-2-enoyl-CoA + FADH2 (R03990, EC 1.3.3.6, 1.3.8.7, 1.3.8.9). Catalysed by acyl-CoA oxidase: 133343348, ACOX1; acyl-CoA dehydrogenase: ACADM; very long chain acyl-CoA dehydrogenase: ACADVL.
Step 6: trans-Tetradec-2-enoyl-CoA <=> (S)-3-Hydroxytetradecanoyl-CoA. (S)-3-Hydroxytetradecanoyl-CoA <=> trans-Tetradec-2-enoyl-CoA + H2O (R04740, EC 4.2.1.17). Catalysed by enoyl-CoA hydratase: ECHS1; enoyl-CoA hydratase / long-chain 3-hydroxyacyl-CoA dehydrogenase: HADHA.
Step 7: (S)-3-Hydroxytetradecanoyl-CoA <=> 3-Oxotetradecanoyl-CoA. (S)-3-Hydroxytetradecanoyl-CoA + NAD+ <=> 3-Oxotetradecanoyl-CoA + NADH (R04739, EC 1.1.1.211, 1.1.1.35). Catalysed by 3-hydroxyacyl-CoA dehydrogenase: HADH; enoyl-CoA hydratase / long-chain 3-hydroxyacyl-CoA dehydrogenase: HADHA.
Step 8: 3-Oxotetradecanoyl-CoA <=> Lauroyl-CoA + Acetyl-CoA. Lauroyl-CoA + Acetyl-CoA <=> CoA + 3-Oxotetradecanoyl-CoA (R03858, EC 2.3.1.16). Catalysed by acetyl-CoA acyltransferase 2: ACAA2; acetyl-CoA acyltransferase: HADHB; acetyl-CoA acyltransferase 1: ACAA1.
Step 9: Lauroyl-CoA => 2-trans-Dodecenoyl-CoA. Lauroyl-CoA + FAD <=> 2-trans-Dodecenoyl-CoA + FADH2 (R03857, EC 1.3.3.6, 1.3.8.7). Catalysed by acyl-CoA oxidase: 133343348, ACOX1; acyl-CoA dehydrogenase: ACADM.
Step 10: 2-trans-Dodecenoyl-CoA <=> (S)-3-Hydroxydodecanoyl-CoA. (S)-3-Hydroxydodecanoyl-CoA <=> 2-trans-Dodecenoyl-CoA + H2O (R04170, EC 4.2.1.17). Catalysed by enoyl-CoA hydratase: ECHS1; enoyl-CoA hydratase / long-chain 3-hydroxyacyl-CoA dehydrogenase: HADHA.
Step 11: (S)-3-Hydroxydodecanoyl-CoA <=> 3-Oxododecanoyl-CoA. (S)-3-Hydroxydodecanoyl-CoA + NAD+ <=> 3-Oxododecanoyl-CoA + NADH + H+ (R04741, EC 1.1.1.211, 1.1.1.35). Catalysed by 3-hydroxyacyl-CoA dehydrogenase: HADH; enoyl-CoA hydratase / long-chain 3-hydroxyacyl-CoA dehydrogenase: HADHA.
Step 12: 3-Oxododecanoyl-CoA <=> Decanoyl-CoA + Acetyl-CoA. Decanoyl-CoA + Acetyl-CoA <=> CoA + 3-Oxododecanoyl-CoA (R04742, EC 2.3.1.16). Catalysed by acetyl-CoA acyltransferase 2: ACAA2; acetyl-CoA acyltransferase: HADHB; acetyl-CoA acyltransferase 1: ACAA1.
Step 13: Decanoyl-CoA => trans-Dec-2-enoyl-CoA. Decanoyl-CoA + FAD <=> trans-Dec-2-enoyl-CoA + FADH2 (R04754, EC 1.3.3.6, 1.3.8.7). Catalysed by acyl-CoA oxidase: 133343348, ACOX1; acyl-CoA dehydrogenase: ACADM.
Step 14: trans-Dec-2-enoyl-CoA <=> (S)-Hydroxydecanoyl-CoA. (S)-Hydroxydecanoyl-CoA <=> trans-Dec-2-enoyl-CoA + H2O (R04744, EC 4.2.1.17). Catalysed by enoyl-CoA hydratase: ECHS1; enoyl-CoA hydratase / long-chain 3-hydroxyacyl-CoA dehydrogenase: HADHA.
Step 15: (S)-Hydroxydecanoyl-CoA <=> 3-Oxodecanoyl-CoA. (S)-Hydroxydecanoyl-CoA + NAD+ <=> 3-Oxodecanoyl-CoA + NADH + H+ (R04743, EC 1.1.1.211, 1.1.1.35). Catalysed by 3-hydroxyacyl-CoA dehydrogenase: HADH; enoyl-CoA hydratase / long-chain 3-hydroxyacyl-CoA dehydrogenase: HADHA.
Step 16: 3-Oxodecanoyl-CoA <=> Octanoyl-CoA + Acetyl-CoA. Octanoyl-CoA + Acetyl-CoA <=> CoA + 3-Oxodecanoyl-CoA (R03778, EC 2.3.1.16). Catalysed by acetyl-CoA acyltransferase 2: ACAA2; acetyl-CoA acyltransferase: HADHB; acetyl-CoA acyltransferase 1: ACAA1.
Step 17: Octanoyl-CoA => trans-Oct-2-enoyl-CoA. Octanoyl-CoA + FAD <=> trans-Oct-2-enoyl-CoA + FADH2 (R03777, EC 1.3.3.6, 1.3.8.7). Catalysed by acyl-CoA oxidase: 133343348, ACOX1; acyl-CoA dehydrogenase: ACADM.
Step 18: trans-Oct-2-enoyl-CoA <=> (S)-3-Hydroxyoctanoyl-CoA. (S)-3-Hydroxyoctanoyl-CoA <=> trans-Oct-2-enoyl-CoA + H2O (R04746, EC 4.2.1.17). Catalysed by enoyl-CoA hydratase: ECHS1; enoyl-CoA hydratase / long-chain 3-hydroxyacyl-CoA dehydrogenase: HADHA.
Step 19: (S)-3-Hydroxyoctanoyl-CoA <=> 3-Oxooctanoyl-CoA. (S)-3-Hydroxyoctanoyl-CoA + NAD+ <=> 3-Oxooctanoyl-CoA + NADH + H+ (R04745, EC 1.1.1.211, 1.1.1.35). Catalysed by 3-hydroxyacyl-CoA dehydrogenase: HADH; enoyl-CoA hydratase / long-chain 3-hydroxyacyl-CoA dehydrogenase: HADHA.
Step 20: 3-Oxooctanoyl-CoA <=> Hexanoyl-CoA + Acetyl-CoA. Hexanoyl-CoA + Acetyl-CoA <=> CoA + 3-Oxooctanoyl-CoA (R04747, EC 2.3.1.16). Catalysed by acetyl-CoA acyltransferase 2: ACAA2; acetyl-CoA acyltransferase: HADHB; acetyl-CoA acyltransferase 1: ACAA1.
Step 21: Hexanoyl-CoA => trans-Hex-2-enoyl-CoA. Hexanoyl-CoA + FAD <=> trans-Hex-2-enoyl-CoA + FADH2 (R04751, EC 1.3.3.6, 1.3.8.1, 1.3.8.5, 1.3.8.7). Catalysed by acyl-CoA oxidase: 133343348, ACOX1; butyryl-CoA dehydrogenase: ACADS (133348516); acyl-CoA dehydrogenase: ACADM; short-chain 2-methylacyl-CoA dehydrogenase: ACADSB (133345448).
Step 22: trans-Hex-2-enoyl-CoA <=> (S)-Hydroxyhexanoyl-CoA. (S)-Hydroxyhexanoyl-CoA <=> trans-Hex-2-enoyl-CoA + H2O (R04749, EC 4.2.1.17). Catalysed by enoyl-CoA hydratase: ECHS1; enoyl-CoA hydratase / long-chain 3-hydroxyacyl-CoA dehydrogenase: HADHA.
Step 23: (S)-Hydroxyhexanoyl-CoA <=> 3-Oxohexanoyl-CoA. (S)-Hydroxyhexanoyl-CoA + NAD+ <=> 3-Oxohexanoyl-CoA + NADH + H+ (R04748, EC 1.1.1.211, 1.1.1.35). Catalysed by 3-hydroxyacyl-CoA dehydrogenase: HADH; enoyl-CoA hydratase / long-chain 3-hydroxyacyl-CoA dehydrogenase: HADHA.
Step 24: 3-Oxohexanoyl-CoA <=> Butanoyl-CoA + Acetyl-CoA. Acetyl-CoA + Butanoyl-CoA <=> CoA + 3-Oxohexanoyl-CoA (R01177, EC 2.3.1.16, 2.3.1.9). Catalysed by acetyl-CoA C-acetyltransferase: ACAT1 (133343732), 133360722, 133360809; acetyl-CoA acyltransferase 2: ACAA2; acetyl-CoA acyltransferase: HADHB; acetyl-CoA acyltransferase 1: ACAA1.
Step 25: Butanoyl-CoA <=> Crotonoyl-CoA. Butanoyl-CoA + FAD <=> FADH2 + Crotonoyl-CoA (R01175, EC 1.3.3.6, 1.3.8.1, 1.3.8.7). Catalysed by acyl-CoA oxidase: 133343348, ACOX1; butyryl-CoA dehydrogenase: ACADS; acyl-CoA dehydrogenase: ACADM; short-chain 2-methylacyl-CoA dehydrogenase: ACADSB.
Step 26: Crotonoyl-CoA <=> (S)-3-Hydroxybutanoyl-CoA. (S)-3-Hydroxybutanoyl-CoA <=> Crotonoyl-CoA + H2O (R03026, EC 4.2.1.17). Catalysed by enoyl-CoA hydratase: ECHS1; enoyl-CoA hydratase / long-chain 3-hydroxyacyl-CoA dehydrogenase: HADHA.
Step 27: (S)-3-Hydroxybutanoyl-CoA <=> Acetoacetyl-CoA. (S)-3-Hydroxybutanoyl-CoA + NAD+ <=> Acetoacetyl-CoA + NADH + H+ (R01975, EC 1.1.1.35). Catalysed by 3-hydroxyacyl-CoA dehydrogenase: HADH.
Step 28: Acetoacetyl-CoA <=> Acetyl-CoA. 2 Acetyl-CoA <=> CoA + Acetoacetyl-CoA (R00238, EC 2.3.1.16, 2.3.1.9). Catalysed by acetyl-CoA C-acetyltransferase: ACAT1, 133360722, 133360809; acetyl-CoA acyltransferase 2: ACAA2; acetyl-CoA acyltransferase: HADHB; acetyl-CoA acyltransferase 1: ACAA1.

## Reaction sequence 3
Step 1: Acyl-CoA + Acetyl-CoA => 3-Oxoacyl-CoA. Acyl-CoA + Acetyl-CoA <=> CoA + 3-Oxoacyl-CoA (R00391, EC 2.3.1.16). Catalysed by acetyl-CoA acyltransferase 2: ACAA2; acetyl-CoA acyltransferase: HADHB.
Step 2: 3-Oxoacyl-CoA => (3S)-3-Hydroxyacyl-CoA. (3S)-3-Hydroxyacyl-CoA + NAD+ <=> 3-Oxoacyl-CoA + NADH + H+ (R01778, EC 1.1.1.211, 1.1.1.35). Catalysed by 3-hydroxyacyl-CoA dehydrogenase: HADH; enoyl-CoA hydratase / long-chain 3-hydroxyacyl-CoA dehydrogenase: HADHA.
Step 3: (3S)-3-Hydroxyacyl-CoA => trans-2,3-Dehydroacyl-CoA. (3S)-3-Hydroxyacyl-CoA <=> trans-2,3-Dehydroacyl-CoA + H2O (R02685, EC 4.2.1.17). Catalysed by enoyl-CoA hydratase: ECHS1; enoyl-CoA hydratase / long-chain 3-hydroxyacyl-CoA dehydrogenase: HADHA.
Step 4: trans-2,3-Dehydroacyl-CoA => Acyl-CoA. Acyl-CoA + NADP+ <=> trans-2,3-Dehydroacyl-CoA + NADPH + H+ (R07162, EC 1.3.1.38). Catalysed by mitochondrial enoyl-[acyl-carrier protein] reductase / trans-2-enoyl-CoA reductase: 133347599, MECR.
Step 5: From the substrate of step 1: Butanoyl-CoA + Acetyl-CoA <=> 3-Oxohexanoyl-CoA. Reaction R01177 (ACAT1, 133360722, 133360809, ACAA2, HADHB, ACAA1), as in step 24 of reaction sequence 2.
Step 6: 3-Oxohexanoyl-CoA <=> (S)-Hydroxyhexanoyl-CoA. Reaction R04748 (HADH, HADHA), as in step 23 of reaction sequence 2.
Step 7: (S)-Hydroxyhexanoyl-CoA <=> trans-Hex-2-enoyl-CoA. Reaction R04749 (ECHS1, HADHA), as in step 22 of reaction sequence 2.
Step 8: trans-Hex-2-enoyl-CoA => Hexanoyl-CoA. trans-Hex-2-enoyl-CoA + NADPH + H+ <=> Hexanoyl-CoA + NADP+ (R06985, EC 1.3.1.38). Catalysed by mitochondrial enoyl-[acyl-carrier protein] reductase / trans-2-enoyl-CoA reductase: 133347599, MECR.
Step 9: Hexanoyl-CoA + Acetyl-CoA <=> 3-Oxooctanoyl-CoA. Reaction R04747 (ACAA2, HADHB, ACAA1), as in step 20 of reaction sequence 2.
Step 10: 3-Oxooctanoyl-CoA <=> (S)-3-Hydroxyoctanoyl-CoA. Reaction R04745 (HADH, HADHA), as in step 19 of reaction sequence 2.
Step 11: (S)-3-Hydroxyoctanoyl-CoA <=> trans-Oct-2-enoyl-CoA. Reaction R04746 (ECHS1, HADHA), as in step 18 of reaction sequence 2.
Step 12: trans-Oct-2-enoyl-CoA => Octanoyl-CoA. Octanoyl-CoA + NADP+ <=> trans-Oct-2-enoyl-CoA + NADPH + H+ (R03776, EC 1.3.1.38). Catalysed by mitochondrial enoyl-[acyl-carrier protein] reductase / trans-2-enoyl-CoA reductase: 133347599, MECR.
Step 13: Octanoyl-CoA + Acetyl-CoA <=> 3-Oxodecanoyl-CoA. Reaction R03778 (ACAA2, HADHB, ACAA1), as in step 16 of reaction sequence 2.
Step 14: 3-Oxodecanoyl-CoA <=> (S)-Hydroxydecanoyl-CoA. Reaction R04743 (HADH, HADHA), as in step 15 of reaction sequence 2.
Step 15: (S)-Hydroxydecanoyl-CoA <=> trans-Dec-2-enoyl-CoA. Reaction R04744 (ECHS1, HADHA), as in step 14 of reaction sequence 2.
Step 16: trans-Dec-2-enoyl-CoA => Decanoyl-CoA. Decanoyl-CoA + NADP+ <=> trans-Dec-2-enoyl-CoA + NADPH + H+ (R04753, EC 1.3.1.38). Catalysed by mitochondrial enoyl-[acyl-carrier protein] reductase / trans-2-enoyl-CoA reductase: 133347599, MECR.
Step 17: Decanoyl-CoA + Acetyl-CoA <=> 3-Oxododecanoyl-CoA. Reaction R04742 (ACAA2, HADHB, ACAA1), as in step 12 of reaction sequence 2.
Step 18: 3-Oxododecanoyl-CoA <=> (S)-3-Hydroxydodecanoyl-CoA. Reaction R04741 (HADH, HADHA), as in step 11 of reaction sequence 2.
Step 19: (S)-3-Hydroxydodecanoyl-CoA <=> 2-trans-Dodecenoyl-CoA. Reaction R04170 (ECHS1, HADHA), as in step 10 of reaction sequence 2.
Step 20: 2-trans-Dodecenoyl-CoA => Lauroyl-CoA. Lauroyl-CoA + NADP+ <=> 2-trans-Dodecenoyl-CoA + NADPH + H+ (R03856, EC 1.3.1.38). Catalysed by mitochondrial enoyl-[acyl-carrier protein] reductase / trans-2-enoyl-CoA reductase: 133347599, MECR.
Step 21: Lauroyl-CoA + Acetyl-CoA <=> 3-Oxotetradecanoyl-CoA. Reaction R03858 (ACAA2, HADHB, ACAA1), as in step 8 of reaction sequence 2.
Step 22: 3-Oxotetradecanoyl-CoA <=> (S)-3-Hydroxytetradecanoyl-CoA. Reaction R04739 (HADH, HADHA), as in step 7 of reaction sequence 2.
Step 23: (S)-3-Hydroxytetradecanoyl-CoA <=> trans-Tetradec-2-enoyl-CoA. Reaction R04740 (ECHS1, HADHA), as in step 6 of reaction sequence 2.
Step 24: trans-Tetradec-2-enoyl-CoA => Tetradecanoyl-CoA. Tetradecanoyl-CoA + NADP+ <=> trans-Tetradec-2-enoyl-CoA + NADPH + H+ (R03989, EC 1.3.1.38). Catalysed by mitochondrial enoyl-[acyl-carrier protein] reductase / trans-2-enoyl-CoA reductase: 133347599, MECR.
Step 25: Tetradecanoyl-CoA + Acetyl-CoA <=> 3-Oxopalmitoyl-CoA. Reaction R03991 (ACAA2, HADHB, ACAA1), as in step 4 of reaction sequence 2.
Step 26: 3-Oxopalmitoyl-CoA <=> (S)-3-Hydroxyhexadecanoyl-CoA. Reaction R04737 (HADH, HADHA), as in step 3 of reaction sequence 2.
Step 27: (S)-3-Hydroxyhexadecanoyl-CoA <=> trans-Hexadec-2-enoyl-CoA. Reaction R04738 (ECHS1, HADHA), as in step 2 of reaction sequence 2.
Step 28: trans-Hexadec-2-enoyl-CoA => Palmitoyl-CoA. Palmitoyl-CoA + NADP+ <=> trans-Hexadec-2-enoyl-CoA + NADPH + H+ (R01278, EC 1.3.1.38). Catalysed by mitochondrial enoyl-[acyl-carrier protein] reductase / trans-2-enoyl-CoA reductase: 133347599, MECR.

## Reaction sequence 4
Step 1: (6Z,9Z,12Z,15Z,18Z,21Z)-Tetracosahexaenoyl-CoA => (2E,6Z,9Z,12Z,15Z,18Z,21Z)-Tetracosaheptaenoyl-CoA. (6Z,9Z,12Z,15Z,18Z,21Z)-Tetracosahexaenoyl-CoA + Oxygen <=> (2E,6Z,9Z,12Z,15Z,18Z,21Z)-Tetracosaheptaenoyl-CoA + Hydrogen peroxide (R07934, EC 1.3.3.6). Catalysed by acyl-CoA oxidase: 133343348, ACOX1.
Step 2: (2E,6Z,9Z,12Z,15Z,18Z,21Z)-Tetracosaheptaenoyl-CoA => (3R,6Z,9Z,12Z,15Z,18Z,21Z)-3-Hydroxytetracosahexaenoyl-CoA. (3R,6Z,9Z,12Z,15Z,18Z,21Z)-3-Hydroxytetracosahexaenoyl-CoA <=> (2E,6Z,9Z,12Z,15Z,18Z,21Z)-Tetracosaheptaenoyl-CoA + H2O (R07935, EC 4.2.1.119). Catalysed by (3R)-3-hydroxyacyl-CoA dehydrogenase / 3a,7a,12a-trihydroxy-5b-cholest-24-enoyl-CoA hydratase / enoyl-CoA hydratase 2: HSD17B4 (133343738).
Step 3: (3R,6Z,9Z,12Z,15Z,18Z,21Z)-3-Hydroxytetracosahexaenoyl-CoA => (6Z,9Z,12Z,15Z,18Z,21Z)-3-Oxotetracosahexaenoyl-CoA. (3R,6Z,9Z,12Z,15Z,18Z,21Z)-3-Hydroxytetracosahexaenoyl-CoA + NAD+ <=> (6Z,9Z,12Z,15Z,18Z,21Z)-3-Oxotetracosahexaenoyl-CoA + NADH + H+ (R07936, EC 1.1.1.-). Catalysed by (3R)-3-hydroxyacyl-CoA dehydrogenase / 3a,7a,12a-trihydroxy-5b-cholest-24-enoyl-CoA hydratase / enoyl-CoA hydratase 2: HSD17B4.
Step 4: (6Z,9Z,12Z,15Z,18Z,21Z)-3-Oxotetracosahexaenoyl-CoA => (4Z,7Z,10Z,13Z,16Z,19Z)-Docosahexaenoyl-CoA. (4Z,7Z,10Z,13Z,16Z,19Z)-Docosahexaenoyl-CoA + Acetyl-CoA <=> CoA + (6Z,9Z,12Z,15Z,18Z,21Z)-3-Oxotetracosahexaenoyl-CoA (R07937, EC 2.3.1.16). Catalysed by acetyl-CoA acyltransferase 1: ACAA1.
Step 5: New starting compound: (6Z,9Z,12Z,15Z,18Z)-Tetracosapentaenoyl-CoA => (2E,6Z,9Z,12Z,15Z,18Z)-Tetracosahexaenoyl-CoA. (6Z,9Z,12Z,15Z,18Z)-Tetracosapentaenoyl-CoA + Oxygen <=> (2E,6Z,9Z,12Z,15Z,18Z)-Tetracosahexaenoyl-CoA + Hydrogen peroxide (R07950, EC 1.3.3.6). Catalysed by acyl-CoA oxidase: 133343348, ACOX1.
Step 6: (2E,6Z,9Z,12Z,15Z,18Z)-Tetracosahexaenoyl-CoA => (3R,6Z,9Z,12Z,15Z,18Z)-3-Hydroxytetracosapentaenoyl-CoA. (3R,6Z,9Z,12Z,15Z,18Z)-3-Hydroxytetracosapentaenoyl-CoA <=> (2E,6Z,9Z,12Z,15Z,18Z)-Tetracosahexaenoyl-CoA + H2O (R07951, EC 4.2.1.119). Catalysed by (3R)-3-hydroxyacyl-CoA dehydrogenase / 3a,7a,12a-trihydroxy-5b-cholest-24-enoyl-CoA hydratase / enoyl-CoA hydratase 2: HSD17B4.
Step 7: (3R,6Z,9Z,12Z,15Z,18Z)-3-Hydroxytetracosapentaenoyl-CoA => (6Z,9Z,12Z,15Z,18Z)-3-Oxotetracosapentaenoyl-CoA. (3R,6Z,9Z,12Z,15Z,18Z)-3-Hydroxytetracosapentaenoyl-CoA + NAD+ <=> (6Z,9Z,12Z,15Z,18Z)-3-Oxotetracosapentaenoyl-CoA + NADH + H+ (R07952, EC 1.1.1.-). Catalysed by (3R)-3-hydroxyacyl-CoA dehydrogenase / 3a,7a,12a-trihydroxy-5b-cholest-24-enoyl-CoA hydratase / enoyl-CoA hydratase 2: HSD17B4.
Step 8: (6Z,9Z,12Z,15Z,18Z)-3-Oxotetracosapentaenoyl-CoA => (4Z,7Z,10Z,13Z,16Z)-Docosapentaenoyl-CoA. (4Z,7Z,10Z,13Z,16Z)-Docosapentaenoyl-CoA + Acetyl-CoA <=> CoA + (6Z,9Z,12Z,15Z,18Z)-3-Oxotetracosapentaenoyl-CoA (R07953, EC 2.3.1.16). Catalysed by acetyl-CoA acyltransferase 1: ACAA1.

## Reaction sequence 5
Step 1: Acetyl-CoA => Malonyl-CoA. ATP + Acetyl-CoA + HCO3- <=> ADP + Orthophosphate + Malonyl-CoA (R00742, EC 6.4.1.2). Catalysed by acetyl-CoA carboxylase / biotin carboxylase 1: 133348511, ACACA (133348916).
Step 2: Malonyl-CoA => Malonyl-[acyl-carrier protein]. Malonyl-CoA + Acyl-carrier protein <=> CoA + Malonyl-[acyl-carrier protein] (R01626, EC 2.3.1.39, 2.3.1.85). Catalysed by [acyl-carrier-protein] S-malonyltransferase: MCAT (133360389); fatty acid synthase, animal type: FASN.
Step 3: From the substrate of step 1: Acetyl-CoA => Acetyl-[acyl-carrier protein]. Acetyl-CoA + Acyl-carrier protein <=> CoA + Acetyl-[acyl-carrier protein] (R01624, EC 2.3.1.85). Catalysed by fatty acid synthase, animal type: FASN.
Step 4: Acetyl-[acyl-carrier protein] + Malonyl-[acyl-carrier protein] => Acetoacetyl-[acp]. Reaction R04355 (FASN, OXSM), as in step 1 of reaction sequence 1.

## Further reactions
Hexadecanoic acid => Palmitoyl-CoA. ATP + Hexadecanoic acid + CoA <=> AMP + Palmitoyl-CoA + Diphosphate (R01280, EC 6.2.1.3). Catalysed by long-chain-fatty-acid---CoA ligase: 133350606, 133354459, 133357218, 133357576; long-chain-fatty-acid---CoA ligase: ACSBG2 (133343813), 133355040.
Hexadecanoyl-[acp] => Hexadecanoic acid. Hexadecanoyl-[acp] + H2O <=> Acyl-carrier protein + Hexadecanoic acid (R01706, EC 2.3.1.85). Catalysed by fatty acid synthase, animal type: FASN.
Hexadecanoyl-[acp] => 3-Oxostearoyl-[acp]. Hexadecanoyl-[acp] + Malonyl-[acyl-carrier protein] <=> 3-Oxostearoyl-[acp] + Acyl-carrier protein + CO2 (R07762, EC 2.3.1.179, 2.3.1.199). Catalysed by 3-oxoacyl-[acyl-carrier-protein] synthase II: OXSM; elongation of very long chain fatty acids protein 6: 133350583.
Palmitoyl-CoA => Hexadecanoic acid. Palmitoyl-CoA + H2O <=> CoA + Hexadecanoic acid (R01274, EC 3.1.2.22). Catalysed by palmitoyl-protein thioesterase: 133341647, 133344561, PPT1 (133349482), 133354582, 133354793.
Palmitoyl-CoA => 3-Oxostearoyl-CoA. Malonyl-CoA + Palmitoyl-CoA <=> 3-Oxostearoyl-CoA + CoA + CO2 (R07758, EC 2.3.1.199). Catalysed by elongation of very long chain fatty acids protein 6: 133350583.
3-Oxostearoyl-CoA => 3-Hydroxyoctadecanoyl-CoA. 3-Oxostearoyl-CoA + NADPH + H+ <=> 3-Hydroxyoctadecanoyl-CoA + NADP+ (R07759, EC 1.1.1.330). Catalysed by 17beta-estradiol 17-dehydrogenase / very-long-chain 3-oxoacyl-CoA reductase: HSD17B12 (133350189), 133350416.
3-Hydroxyoctadecanoyl-CoA => (2E)-Octadecenoyl-CoA. 3-Hydroxyoctadecanoyl-CoA <=> (2E)-Octadecenoyl-CoA + H2O (R07760, EC 4.2.1.134). Catalysed by very-long-chain (3R)-3-hydroxyacyl-CoA dehydratase: 133346600, 133349819, HACD3 (133352569), 133355975.
(2E)-Octadecenoyl-CoA => Stearoyl-CoA. (2E)-Octadecenoyl-CoA + NADPH + H+ <=> Stearoyl-CoA + NADP+ (R07761, EC 1.3.1.93). Catalysed by very-long-chain enoyl-CoA reductase: 133339563, 133349346.
Links Stearoyl-CoA and Oleoyl-CoA. Stearoyl-CoA + 2 Ferrocytochrome b5 + Oxygen + 2 H+ <=> Oleoyl-CoA + 2 Ferricytochrome b5 + 2 H2O (R02222, EC 1.14.19.1). Catalysed by stearoyl-CoA desaturase (Delta-9 desaturase): 133350714, 133350717.
Linoleoyl-CoA => gamma-Linolenoyl-CoA. Linoleoyl-CoA + 2 Ferrocytochrome b5 + Oxygen + 2 H+ <=> gamma-Linolenoyl-CoA + 2 Ferricytochrome b5 + 2 H2O (R03814, EC 1.14.19.3). Catalysed by acyl-CoA 6-desaturase (Delta-6 desaturase): 133360007.
(9Z,12Z,15Z)-Octadecatrienoyl-CoA => (6Z,9Z,12Z,15Z)-Octadecatetraenoyl-CoA. (9Z,12Z,15Z)-Octadecatrienoyl-CoA + 2 Ferrocytochrome b5 + Oxygen + 2 H+ <=> (6Z,9Z,12Z,15Z)-Octadecatetraenoyl-CoA + 2 Ferricytochrome b5 + 2 H2O (R07933, EC 1.14.19.3). Catalysed by acyl-CoA 6-desaturase (Delta-6 desaturase): 133360007.
Oleoyl-CoA => (6Z,9Z)-Octadecadienoyl-CoA. Oleoyl-CoA + 2 Ferrocytochrome b5 + Oxygen + 2 H+ <=> (6Z,9Z)-Octadecadienoyl-CoA + 2 Ferricytochrome b5 + 2 H2O (R12167, EC 1.14.19.3). Catalysed by acyl-CoA 6-desaturase (Delta-6 desaturase): 133360007.
L-Palmitoylcarnitine => Palmitoyl-CoA. Palmitoyl-CoA + L-Carnitine <=> CoA + L-Palmitoylcarnitine (R01923, EC 2.3.1.21). Catalysed by carnitine O-palmitoyltransferase 1, liver isoform: CPT1A (133350322), 133360078; carnitine O-palmitoyltransferase 2: 133357158, 133357164.
(9Z,12Z,15Z,18Z,21Z)-Tetracosapentaenoyl-CoA => (6Z,9Z,12Z,15Z,18Z,21Z)-Tetracosahexaenoyl-CoA. (9Z,12Z,15Z,18Z,21Z)-Tetracosapentaenoyl-CoA + 2 Ferrocytochrome b5 + Oxygen + 2 H+ <=> (6Z,9Z,12Z,15Z,18Z,21Z)-Tetracosahexaenoyl-CoA + 2 Ferricytochrome b5 + 2 H2O (R11110, EC 1.14.19.3). Catalysed by acyl-CoA 6-desaturase (Delta-6 desaturase): 133360007.
(9Z,12Z,15Z,18Z)-Tetracosatetraenoyl-CoA => (6Z,9Z,12Z,15Z,18Z)-Tetracosapentaenoyl-CoA. (9Z,12Z,15Z,18Z)-Tetracosatetraenoyl-CoA + 2 Ferrocytochrome b5 + Oxygen + 2 H+ <=> (6Z,9Z,12Z,15Z,18Z)-Tetracosapentaenoyl-CoA + 2 Ferricytochrome b5 + 2 H2O (R11111, EC 1.14.19.3). Catalysed by acyl-CoA 6-desaturase (Delta-6 desaturase): 133360007.
Icosenoyl-CoA => (8Z,11Z)-Icosadienoyl-CoA. Icosenoyl-CoA + 2 Ferrocytochrome b5 + Oxygen + 2 H+ <=> (8Z,11Z)-Icosadienoyl-CoA + 2 Ferricytochrome b5 + 2 H2O (R12168, EC 1.14.19.3). Catalysed by acyl-CoA 6-desaturase (Delta-6 desaturase): 133360007.
(8Z,11Z)-Icosadienoyl-CoA => (5Z,8Z,11Z)-Icosatrienoyl-CoA. (8Z,11Z)-Icosadienoyl-CoA + 2 Ferrocytochrome b5 + Oxygen + 2 H+ <=> (5Z,8Z,11Z)-Icosatrienoyl-CoA + 2 Ferricytochrome b5 + 2 H2O (R12169, EC 1.14.19.44). Catalysed by acyl-CoA (8-3)-desaturase (Delta-5 desaturase): 133359973.
(11Z,14Z,17Z)-Icosatrienoyl-CoA => (8Z,11Z,14Z,17Z)-Icosatetraenoyl-CoA. (11Z,14Z,17Z)-Icosatrienoyl-CoA + 2 Ferrocytochrome b5 + Oxygen + 2 H+ <=> (8Z,11Z,14Z,17Z)-Icosatetraenoyl-CoA + 2 Ferricytochrome b5 + 2 H2O (R12170, EC 1.14.19.3). Catalysed by acyl-CoA 6-desaturase (Delta-6 desaturase): 133360007.
(8Z,11Z,14Z,17Z)-Icosatetraenoyl-CoA => (5Z,8Z,11Z,14Z,17Z)-Icosapentaenoyl-CoA. (8Z,11Z,14Z,17Z)-Icosatetraenoyl-CoA + 2 Ferrocytochrome b5 + Oxygen + 2 H+ <=> (5Z,8Z,11Z,14Z,17Z)-Icosapentaenoyl-CoA + 2 Ferricytochrome b5 + 2 H2O (R11060, EC 1.14.19.44). Catalysed by acyl-CoA (8-3)-desaturase (Delta-5 desaturase): 133359973.
(11Z,14Z)-Icosadienoyl-CoA => 8,11,14-Eicosatrienoyl-CoA. (11Z,14Z)-Icosadienoyl-CoA + 2 Ferrocytochrome b5 + Oxygen + 2 H+ <=> 8,11,14-Eicosatrienoyl-CoA + 2 Ferricytochrome b5 + 2 H2O (R12171, EC 1.14.19.3). Catalysed by acyl-CoA 6-desaturase (Delta-6 desaturase): 133360007.
8,11,14-Eicosatrienoyl-CoA => Arachidonyl-CoA. 8,11,14-Eicosatrienoyl-CoA + 2 Ferrocytochrome b5 + Oxygen + 2 H+ <=> Arachidonyl-CoA + 2 Ferricytochrome b5 + 2 H2O (R11059, EC 1.14.19.44). Catalysed by acyl-CoA (8-3)-desaturase (Delta-5 desaturase): 133359973.
Malonate => Malonyl-CoA. ATP + Malonate + CoA <=> AMP + Diphosphate + Malonyl-CoA (R12300, EC 6.2.1.76, 6.2.1.-). Catalysed by malonyl-CoA/methylmalonyl-CoA synthetase: 133357913, 133358034.

## Other genes on the map
133344177: elongation of very long chain fatty acids protein 5-like [K10244; EC 2.3.1.199]
133353047: LOW QUALITY PROTEIN: elongation of very long chain fatty acids protein 5-like [K10244; EC 2.3.1.199]
ELOVL4 (133357126): elongation of very long chain fatty acids protein 4 isoform X1 [K10249; EC 2.3.1.199]
ELOVL7 (133349881): elongation of very long chain fatty acids protein 7 [K10250; EC 2.3.1.199]

The pathway described above: Fatty acid metabolism - Lethenteron reissneri (Far Eastern brook lamprey)
KEGG pathway lrj01212
Class: Pathway map

## Modules complete in this genome
beta-Oxidation, acyl-CoA synthesis (M00086)
Fatty acid elongation in endoplasmic reticulum (M00415)
Fatty acid biosynthesis, initiation (M00082)
Fatty acid biosynthesis, elongation (M00083)
Fatty acid elongation in mitochondria (M00085)
beta-Oxidation (M00087)
beta-Oxidation, peroxisome, VLCFA (M00861)
